Murein Recycling in an organism or community that the file does not name
Subsystem of SRR9220169.asm1 (Gibbons-Lab/2021_microbiome_course_data), a genome-scale metabolic model of an organism or community that the file does not name. It holds 15 reactions and 16 genes.
The model file names no subsystems; reactions are grouped by the subsystem or pathway that their identifiers have in BiGG, VMH, KEGG or MetaCyc, so a group may be only a fragment of its pathway.

- N-Acetyl-D-glucosamine + ATP => N-Acetyl-D-glucosamine 6-phosphate + ADP + H+ in the cytosol. N-acetylglucosamine kinase (EC 2.7.1.59), encoded by k141_0_33 or k141_29_57. Rhea 17417, 17418; KEGG R01201; MetaNetX MNXR95249.
- D-Alanyl-D-alanine + H2O => 2 D-Alanine in the cytosol. D-alanine-D-alanine dipeptidase (EC 3.4.13.22), encoded by k141_28_73 or k141_36_152. Rhea 20661, 20662; KEGG R07651; MetaNetX MNXR95675.
- H2O + Two disacharide linked murein units, pentapeptide crosslinked tetrapeptide (A2pm->D-ala) (middle of chain) => Two linked disacharide pentapeptide and tetrapeptide murein units (uncrosslinked, middle of chain) in the periplasm. Murein D,D-endopeptidase (murein5px4p) (periplasm), encoded by k141_35_109 or k141_36_152 or k141_38_20. MetaNetX MNXR101436.
- H2O + Three disacharide linked murein units (tetrapeptide crosslinked tetrapeptide (A2pm->D-ala) & tetrapeptide corsslinked tetrapeptide (A2pm->D-ala)) (middle of chain) => Three disacharide linked murein units (tetrapeptide crosslinked tetrapeptide (A2pm->D-ala), one uncrosslinked tetrapaptide) (middle of chain) in the periplasm. Murein D,D-endopeptidase (murein4px4px4p) (periplasm), encoded by k141_35_109 or k141_36_152 or k141_38_20. MetaNetX MNXR143211.
- Three disacharide linked murein units (tetrapeptide crosslinked tetrapeptide (A2pm->D-ala), one uncrosslinked tetrapaptide) (middle of chain) => N-Acetyl-D-glucosamine(anhydrous)N-Acetylmuramyl-tetrapeptide + Two disacharide linked murein units, tetrapeptide corsslinked tetrapeptide (A2pm->D-ala) (middle of chain) in the periplasm. Murein lytic transglycosylase (murein4px4p4p) (periplasm), encoded by k141_35_110. MetaNetX MNXR143248.
- N-Acetyl-D-glucosamine(anhydrous)N-Acetylmuramyl-tetrapeptide + H2O => D-Alanine + N-Acetyl-D-glucosamine(anhydrous)N-Acetylmuramyl-tripeptide in the periplasm. N-Acetyl-D-glucosamine(anhydrous)N-Acetylmuramyl-tetrapeptide L,D-carboxypeptidase (periplasmic), encoded by k141_38_20. MetaNetX MNXR95547.
- N-Acetyl-D-glucosamine(anhydrous)N-Acetylmuramyl-tripeptide + H2O => L-alanine-D-glutamate-meso-2,6-diaminoheptanedioate + N-Acetyl-D-glucosamine(anhydrous)N-Acetylmuramic acid in the periplasm. N-Acetyl-D-glucosamine(anhydrous)N-Acetylmuramyl-tripeptide amidase (periplasm), no gene assigned. MetaNetX MNXR95543.
- L-alanine-D-glutamate-meso-2,6-diaminoheptanedioate [periplasm] + ATP [cytosol] + H2O [cytosol] => L-alanine-D-glutamate-meso-2,6-diaminoheptanedioate [cytosol] + ADP [cytosol] + H+ [cytosol] + Phosphate [cytosol]. Tripeptide (LalaDgluMdap) transport via ABC system (periplasm), encoded by (k141_37_65 and k141_37_66 and k141_37_67 and k141_37_68) or (k141_37_65 and k141_37_66 and k141_37_67 and k141_37_68 and k141_37_70). MetaNetX MNXR94970.
- L-alanine-D-glutamate-meso-2,6-diaminoheptanedioate + ATP + UDP-N-acetylmuramate => ADP + H+ + Phosphate + UDP-N-acetylmuramoyl-L-alanyl-D-gamma-glutamyl-meso-2,6-diaminopimelate in the cytosol. UDP-N-acetylmuramate:L-alanyl-gamma-D-glutamyl-meso-diaminopimelate ligase, encoded by k141_29_76. MetaNetX MNXR143440.
- H2O + Two disacharide linked murein units, tetrapeptide corsslinked tetrapeptide (A2pm->D-ala) (middle of chain) => Two linked disacharide tetrapeptide murein units (uncrosslinked, middle of chain) in the periplasm. Murein D,D-endopeptidase (murein4px4p) (periplasm), encoded by k141_35_109 or k141_36_152 or k141_38_20. MetaNetX MNXR143210.
- Two linked disacharide tetrapeptide murein units (uncrosslinked, middle of chain) => 2 N-Acetyl-D-glucosamine(anhydrous)N-Acetylmuramyl-tetrapeptide in the periplasm. Murein lytic transglycosylase (murein4p4p) (periplasm), encoded by k141_35_110. MetaNetX MNXR143245.
- H2O + Two disacharide linked murein units, tripeptide crosslinked tripeptide (A2pm->A2pm) (middle of chain) => Two linked disacharide tripeptide murein units (uncrosslinked, middle of chain) in the periplasm. Murein L,D-endopeptidase (murein3px3p) (periplasm), encoded by k141_19_15 or k141_25_82 or k141_29_11. MetaNetX MNXR143242.
- Two linked disacharide tripeptide murein units (uncrosslinked, middle of chain) => 2 N-Acetyl-D-glucosamine(anhydrous)N-Acetylmuramyl-tripeptide in the periplasm. Murein lytic transglycosylase (murein3p3p) (periplasm), encoded by k141_35_110. MetaNetX MNXR143247.
- H2O + Two disacharide linked murein units, pentapeptide corsslinked tripeptide (A2pm->A2pm) (middle of chain) => Two linked disacharide pentapeptide and tripeptide murein units (uncrosslinked, middle of chain) in the periplasm. Murein L,D-endopeptidase (murein5px3p) (periplasm), encoded by k141_19_15 or k141_25_82 or k141_29_11. MetaNetX MNXR143243.
- Two linked disacharide tetrapeptide and tripeptide murein units (uncrosslinked, middle of chain) => N-Acetyl-D-glucosamine(anhydrous)N-Acetylmuramyl-tripeptide + N-Acetyl-D-glucosamine(anhydrous)N-Acetylmuramyl-tetrapeptide in the periplasm. Murein lytic transglycosylase (murein4p3p) (periplasm), encoded by k141_35_110. MetaNetX MNXR143246.

Genes: k141_37_65, k141_37_66, k141_37_67, k141_37_68, k141_37_70, k141_0_33, k141_29_57, k141_38_20, k141_28_73, k141_36_152, k141_35_109, k141_19_15, k141_25_82, k141_29_11, k141_35_110, k141_29_76